# Cyanoamino acid metabolism - Brucella sp. 09RB8471
KEGG pathway brj00460
Organism: Brucella sp. 09RB8471 (Prokaryotes > Bacteria > Alphaproteobacteria > Brucella)
Projected from a reference pathway through KEGG orthologs, so not all of it need apply to this organism.
Class: Metabolism > Metabolism of other amino acids

## Reactions
* L-Asparagine => L-Aspartate. L-Asparagine + H2O <=> L-Aspartate + Ammonia (R00485, EC 3.5.1.1). Catalysed by L-asparaginase: BKD03_12035.
* Glycine <=> L-Serine. 5,10-Methylenetetrahydrofolate + Glycine + H2O <=> Tetrahydrofolate + L-Serine (R00945, EC 2.1.2.1). Catalysed by glycine hydroxymethyltransferase: glyA (BKD03_07110).
